Leptolyngbya_sp.O-77 (paromita98/RECONSTRUCTION-OF-GENOME-SCALE-METABOLIC-MODEL): myo-inositol degradation I
Organism: an organism or community that the file does not name
3 reactions and 2 genes.

reaction | equation | compartment | EC | gene rule | PMID
3-Oxopropanoate:NAD+ oxidoreductase (decarboxylating, CoA-acetylating) | NAD + CoA + 3-Oxopropanoate -> CO2 + NADH + Acetyl-CoA | cytosol | 1.2.1.18 | NZ_AP017367_1_2937659_2939098 or NZ_AP017367_1_3377048_3378463 | -
3-Oxopropanoate:NADP+ oxidoreductase (decarboxylating, CoA-acetylating) | NADP + CoA + 3-Oxopropanoate -> CO2 + NADPH + Acetyl-CoA | cytosol | 1.2.1.18 | NZ_AP017367_1_2937659_2939098 or NZ_AP017367_1_3377048_3378463 | -
3-oxopropanoate:NADP+ oxidoreductase (CoA-malonylating) | NADP + CoA + 3-Oxopropanoate <-> H+ + NADPH + Malonyl-CoA | cytosol | 1.2.1.18 | NZ_AP017367_1_2937659_2939098 or NZ_AP017367_1_3377048_3378463 | -